One subsystem of agita_genomic (mishakula-group/Dechloromonas_agitata_GSM), a genome-scale metabolic model of an organism or community that the file does not name: 14 reactions and 5 genes.
The model file names no subsystems; reactions are grouped by the subsystem or pathway that their identifiers have in BiGG, VMH, KEGG or MetaCyc, so a group may be only a fragment of its pathway.

reaction | equation | compartment | EC | gene rule | PMID
4-fumarylacetoacetate fumarylhydrolase | Fumarylacetoacetate0 [agitata_c] + H2O0 [agitata_c] + 0.01 agitata_rxn00993_agitata_c0_agitata_c lower bound [fraction_reaction] => Acetoacetate0 [agitata_c] + Fumarate0 [agitata_c] + H+0 [agitata_c] | several | 3.7.1.2 | agitata_NZ_KI912532_1_1788969_1789667 | -
Gentisate aldehyde:NAD+ oxidoreductase | Gentisate aldehyde0 [agitata_c] + H2O0 [agitata_c] + NAD0 [agitata_c] + 0.01 agitata_r0558_agitata_c upper bound [fraction_reaction] <=> Gentisate0 [agitata_c] + 2 H+0 [agitata_c] + NADH0 [agitata_c] + 0.01 agitata_r0558_agitata_c lower bound [fraction_reaction] | several | 1.2.1.29 | agitata_NZ_KI912532_1_1338042_1336603 or agitata_NZ_KI912532_1_1972421_1970919 | -
4-Hydroxyphenylethanol:NAD+ oxidoreductase | Tyrosol0 [agitata_c] + NAD0 [agitata_c] + 0.01 agitata_rxn02996_agitata_c0_agitata_c upper bound [fraction_reaction] <=> 4-Hydroxyphenylacetaldehyde0 [agitata_c] + H+0 [agitata_c] + NADH0 [agitata_c] + 0.01 agitata_rxn02996_agitata_c0_agitata_c lower bound [fraction_reaction] | several | 1.1.1.1 | agitata_NZ_KI912532_1_1578478_1579611 | -
4-Hydroxyphenylacetaldehyde:NADP+ oxidoreductase | 4-Hydroxyphenylacetaldehyde0 + H2O0 + NADP0 => 4-Hydroxyphenylacetate0 + 2 H+0 + NADPH0 | agitata_c | 1.2.1.5 | agitata_NZ_KI912532_1_1338042_1336594 or agitata_NZ_KI912532_1_1972421_1970919 | - Closed in the default model.
5-carboxymethyl-2-hydroxymuconic-semialdehyde:NAD+ oxidoreductase | 5-Carboxymethyl-2-hydroxymuconic semialdehyde0 [agitata_c] + H2O0 [agitata_c] + NAD0 [agitata_c] + 0.01 agitata__4C2HM6SADH_agitata_c upper bound [fraction_reaction] <=> 5-Carboxymethyl-2-hydroxymuconate0 [agitata_c] + 2 H+0 [agitata_c] + NADH0 [agitata_c] + 0.01 agitata__4C2HM6SADH_agitata_c lower bound [fraction_reaction] | several | 1.2.1.60 | agitata_NZ_KI912532_1_1338042_1336603 or agitata_NZ_KI912532_1_1972421_1970919 | -
3,4-dihydroxyphenylethyleneglycol:NAD+ oxidoreductase | 3,4-Dihydroxyphenylethyleneglycol0 [agitata_c] + NAD0 [agitata_c] + 0.01 agitata__34DHOXPEGOX_agitata_c upper bound [fraction_reaction] <=> 3,4-Dihydroxymandelaldehyde0 [agitata_c] + H+0 [agitata_c] + NADH0 [agitata_c] + 0.01 agitata__34DHOXPEGOX_agitata_c lower bound [fraction_reaction] | several | 1.1.1.1 | agitata_NZ_KI912532_1_1578478_1579611 | -
3,4-Dihydroxymandelaldehyde:NAD+ oxidoreductase | 3,4-Dihydroxymandelaldehyde0 [agitata_c] + H2O0 [agitata_c] + NAD0 [agitata_c] + 0.01 agitata_rxn03335_agitata_c0_agitata_c upper bound [fraction_reaction] <=> Dihydroxymandelic acid0 [agitata_c] + 2 H+0 [agitata_c] + NADH0 [agitata_c] + 0.01 agitata_rxn03335_agitata_c0_agitata_c lower bound [fraction_reaction] | several | 1.2.1.5 | agitata_NZ_KI912532_1_1338042_1336603 or agitata_NZ_KI912532_1_1972421_1970919 | -
3-Methoxy-4-hydroxyphenylacetaldehyde:NAD+ oxidoreductase | 3-Methoxy-4-hydroxyphenylacetaldehyde0 [agitata_c] + H2O0 [agitata_c] + NAD0 [agitata_c] + 0.01 agitata_rxn03340_agitata_c0_agitata_c upper bound [fraction_reaction] <=> Homovanillate0 [agitata_c] + 2 H+0 [agitata_c] + NADH0 [agitata_c] + 0.01 agitata_rxn03340_agitata_c0_agitata_c lower bound [fraction_reaction] | several | 1.2.1.5 | agitata_NZ_KI912532_1_1338042_1336594 or agitata_NZ_KI912532_1_1972421_1970919 | -
3-Methoxy-4-hydroxyphenylglycolaldehyde:NAD+ oxidoreductase | 3-Methoxy-4-hydroxyphenylglycolaldehyde0 [agitata_c] + H2O0 [agitata_c] + NAD0 [agitata_c] + 0.01 agitata_rxn03343_agitata_c0_agitata_c upper bound [fraction_reaction] <=> Vanillylmandelic acid0 [agitata_c] + 2 H+0 [agitata_c] + NADH0 [agitata_c] + 0.01 agitata_rxn03343_agitata_c0_agitata_c lower bound [fraction_reaction] | several | 1.2.1.5 | agitata_NZ_KI912532_1_1338042_1336603 or agitata_NZ_KI912532_1_1972421_1970919 | -
3,4-Dihydroxymandelaldehyde:NADP+ oxidoreductase | 3,4-Dihydroxymandelaldehyde0 + H2O0 + NADP0 => Dihydroxymandelic acid0 + 2 H+0 + NADPH0 | agitata_c | 1.2.1.5 | agitata_NZ_KI912532_1_1338042_1336594 or agitata_NZ_KI912532_1_1972421_1970919 | - Closed in the default model.
3,4-Dihydroxy-L-phenylalanine:2-oxoglutarate aminotransferase | 2-Oxoglutarate0 [agitata_c] + L-Dopa0 [agitata_c] + 0.01 agitata_rxn01496_agitata_c0_agitata_c upper bound [fraction_reaction] <=> 3-(3,4-Dihydroxyphenyl)pyruvate0 [agitata_c] + L-Glutamate0 [agitata_c] + 0.01 agitata_rxn01496_agitata_c0_agitata_c lower bound [fraction_reaction] | several | 2.6.1.49 | agitata_NZ_KI912532_1_1338042_1336603 or agitata_NZ_KI912532_1_1972421_1970919 | -
3,4-Dihydroxyphenylacetaldehyde:NADP+ oxidoreductase | Protocatechuatealdehyde0 + H2O0 + NADP0 => Homoprotocatechuate0 + 2 H+0 + NADPH0 | agitata_c | 1.2.1.5 | agitata_NZ_KI912532_1_1338042_1336594 or agitata_NZ_KI912532_1_1972421_1970919 | - Closed in the default model.
3-Methoxy-4-hydroxyphenylacetaldehyde:NADP+ oxidoreductase | 3-Methoxy-4-hydroxyphenylacetaldehyde0 + H2O0 + NADP0 => Homovanillate0 + 2 H+0 + NADPH0 | agitata_c | 1.2.1.5 | agitata_NZ_KI912532_1_1338042_1336594 or agitata_NZ_KI912532_1_1972421_1970919 | - Closed in the default model.
3-Methoxy-4-hydroxyphenylglycolaldehyde:NADP+ oxidoreductase | 3-Methoxy-4-hydroxyphenylglycolaldehyde0 + H2O0 + NADP0 => Vanillylmandelic acid0 + 2 H+0 + NADPH0 | agitata_c | 1.2.1.5 | agitata_NZ_KI912532_1_1338042_1336594 or agitata_NZ_KI912532_1_1972421_1970919 | - Closed in the default model.

Genes: agitata_NZ_KI912532_1_1788969_1789667, agitata_NZ_KI912532_1_1338042_1336603, agitata_NZ_KI912532_1_1972421_1970919, agitata_NZ_KI912532_1_1338042_1336594, agitata_NZ_KI912532_1_1578478_1579611

Subsystem: Tyrosine metabolism